CoA synthesis in Neisseria flavescens SK114
Subsystem of AGORA2 Neisseria flavescens SK114, a genome-scale metabolic model of Neisseria flavescens SK114, version 2.01. It holds 12 reactions and 10 genes.
Reactions are grouped by the subsystem they have in other AGORA2 strains.

1. acyl-carrier protein synthase (ACPS1), EC 2.7.8.7
   apoprotein + CoA => acyl carrier protein + H+ + adenosine 3,5-bismonophosphate(4-)  (cytoplasm)
   Genes: g.2606.peg.489

2. ATP:Pantothenate 4-Phosphotransferase (r0578), EC 2.7.1.33
   ATP + pantetheine <=> ADP + H+ + Pantetheine 4-phosphate  (cytoplasm)
   Genes: 596320.3.401_9.peg

3. Phosphopantetheine Adenylyltransferase (Ec 2.7.7.3) (PTPAT)
   ATP + H+ + Pantetheine 4-phosphate => Dephospho-CoA + Diphosphate  (cytoplasm)
   Genes: 596320.3.966_15.peg

4. Dephospho Coenzyme A Kinase (DPCOAK), EC 2.7.1.24
   ATP + Dephospho-CoA => ADP + CoA + H+  (cytoplasm)
   Genes: 596320.3.1597_12.peg

5. 2 dehydropantoate formaldehyde lyase 3 methyl 2 oxobutanoate forming (2DHPL)
   2-Dehydropantoate <=> 3-methyl-2-oxobutanoate + formaldehyde  (cytoplasm)
   Genes: g.2606.peg.1423

6. 3-methyl-2-oxobutanoate hydroxymethyltransferase (MOHMT), EC 2.1.2.11
   3-methyl-2-oxobutanoate + H2O + 5,10-Methylenetetrahydrofolate => 2-Dehydropantoate + 5,6,7,8-Tetrahydrofolate  (cytoplasm)
   Genes: 596320.3.1271.peg

7. 2 dehydropantoate 2 reductase (DPRr), EC 1.1.1.169
   2-Dehydropantoate + H+ + NADPH <=> NADP+ + (R)-Pantoate  (cytoplasm)
   Genes: g.2606.peg.525

8. pantothenate synthase (PANTS), EC 6.3.2.1
   beta-alanine + ATP + (R)-Pantoate => AMP + H+ + (R)-Pantothenate + Diphosphate  (cytoplasm)
   Genes: 596320.3.1272.peg

9. Pantothenate Kinase (PNTK), EC 2.7.1.33
   ATP + (R)-Pantothenate => D-4-Phosphopantothenate + ADP + H+  (cytoplasm)
   Genes: 596320.3.401_9.peg

10. Phosphopantothenate-Cysteine Ligase (PPNCL3), EC 6.3.2.-, 6.3.2.5
   D-4-Phosphopantothenate + ATP + L-cysteine => N-((R)-4-Phosphopantothenoyl)-L-cysteine + AMP + H+ + Diphosphate  (cytoplasm)
   Genes: 596320.3.peg.73

11. Phosphopantothenoylcysteine Decarboxylase (PPCDC), EC 4.1.1.36
   N-((R)-4-Phosphopantothenoyl)-L-cysteine + H+ => CO2 + Pantetheine 4-phosphate  (cytoplasm)
   Genes: 596320.3.73.peg

12. (R)-4-Phosphopantothenate:L-Cysteine Ligase Ec:6.3.2.5 (r0671)
   D-4-Phosphopantothenate + CTP + L-cysteine => N-((R)-4-Phosphopantothenoyl)-L-cysteine + CMP + H+ + Diphosphate  (cytoplasm)
   Genes: 596320.3.73.peg

Genes: g.2606.peg.1423, g.2606.peg.489, 596320.3.1597_12.peg, g.2606.peg.525, 596320.3.1271.peg, 596320.3.1272.peg, 596320.3.401_9.peg, 596320.3.73.peg, 596320.3.peg.73, 596320.3.966_15.peg